Ascorbate and aldarate metabolism in Escherichia coli 97 0246
Subsystem of AGORA2 Escherichia coli 97 0246, a genome-scale metabolic model of Escherichia coli 97 0246, version 2.01. It holds 8 reactions and 12 genes.

reaction | equation | compartment | EC | gene rule | PMID
2DDPENTHL: 2-Dehydro-3-deoxy-L-arabinonate hydro-lyase | 2-Dehydro-3-deoxy-L-pentonate => 2,5-Dioxopentanoate + Water | cytosol | 4.2.1.43 | WP_000048190.1 or EC970246_RS05350 | -
ASCBPL: L-ascorbate 6-phosphate lactonase | L-ascorbate-6-phosphate + Water => 3-keto-L-gulonate-6-phosphate + proton | cytosol | 3.1.1.- | EC970246_RS02020 | -
GALCTD: galactarate dehydratase | D-Galactarate => 5-Dehydro-4-deoxy-D-glucarate + Water | cytosol | 4.2.1.42 | EC970246_RS13340 or (WP_001226591.1 or EC970246_RS05415 or EC970246_RS09040 or WP_000699410.1) | -
GLCRAL: 5-dehydro-4-deoxyglucarate aldolase | 5-Dehydro-4-deoxy-D-glucarate => 2-Hydroxy-3-oxopropanoate + Pyruvate | cytosol | 4.1.2.20 | EC970246_RS13355 | -
2DH3DGLCA: 2-dehydro-3-deoxyglucarate aldolase (EC 4.1.2.20) | 2-Hydroxy-3-oxopropanoate + Pyruvate <=> 2-Dehydro-3-deoxy-D-glucarate | cytosol | 4.1.2.20 | EC970246_RS13355 | -
GLCRD: glucarate dehydratase | D-glucarate(2-) => 5-Dehydro-4-deoxy-D-glucarate + Water | cytosol | 4.2.1.40 | WP_000211765.1 | -
GLCRHL: D-glucarate hydro-lyase | D-glucarate(2-) => 2-Dehydro-3-deoxy-D-glucarate + Water | cytosol | 4.2.1.40 | WP_000211765.1 | -
LGCN14LACH: L-Gulono-1,4-lactone lactonohydrolase | L-gulono-1,4-lactone + Water <=> L-gulonate + proton | cytosol | - | WP_000635545.1 or WP_000152938.1 | -

Genes: WP_000048190.1, EC970246_RS05350, EC970246_RS13355, EC970246_RS02020, EC970246_RS13340, WP_001226591.1, EC970246_RS05415, EC970246_RS09040, WP_000699410.1, WP_000211765.1, WP_000635545.1, WP_000152938.1